LF_bin_3_pep (JianfengLiu1/Biohydrogen_GEMs_iMeta): Glycine, serine and threonine metabolism
Organism: an organism or community that the file does not name
3 reactions and 4 genes.
The model file names no subsystems; reactions are grouped by the subsystem or pathway that their identifiers have in BiGG, VMH, KEGG or MetaCyc, so a group may be only a fragment of its pathway.

1. CHOLD3
   Choline + NADP+ => Betaine aldehyde + H+ + NADPH  (cytosol)
   Genes: LF_bin_3_GM001703

2. BEF
   Betaine aldehyde + FAD + H2O => FADH2 + Glycine betaine + H+  (cytosol)

3. Glycine-cleavage complex (GCCa), EC 1.4.4.2
   Glycine + H+ + Lipoylprotein S2X => S Aminomethyldihydrolipoylprotein CH6NS2X + CO2  (cytosol)
   Genes: LF_bin_3_GM001114 or (LF_bin_3_GM001113 and LF_bin_3_GM001114) or (LF_bin_3_GM001113 and LF_bin_3_GM001114 and LF_bin_3_GM001115)
   KEGG R03425; MetaNetX MNXR100067

Genes: LF_bin_3_GM001703, LF_bin_3_GM001114, LF_bin_3_GM001113, LF_bin_3_GM001115